Murein Biosynthesis in Selenomonas ruminantium AB3002
Subsystem of EMBL GEMs Selenomonas ruminantium AB3002, a genome-scale metabolic model of Selenomonas ruminantium AB3002. It holds 13 reactions and 6 genes.
The model file names no subsystems; reactions are grouped by the subsystem or pathway that their identifiers have in BiGG, VMH, KEGG or MetaCyc, so a group may be only a fragment of its pathway.

reaction | equation | compartment | EC | gene rule | PMID
ACNPLYS: N-Acetylneuraminate pyruvate-lyase | N-Acetyl-D-mannosamine + H2O + Phosphoenolpyruvate -> N-Acetylneuraminate + Phosphate | cytosol | 2.5.1.56 | WP_029544408.1 | -
MDDCP5pp: Murein D,D-carboxypeptidase (murein5p3p) (periplasm) | H2O + Two linked disacharide pentapeptide and tripeptide murein units (uncrosslinked, middle of chain) -> D-Alanine + Two linked disacharide tetrapeptide and tripeptide murein units (uncrosslinked, middle of chain) | periplasm | 3.4.16.4 | WP_029545064.1 | -
MLDCP2Bpp: Murein L,D-carboxypeptidase (murein4p3p) (periplasm) | H2O + Two linked disacharide tetrapeptide and tripeptide murein units (uncrosslinked, middle of chain) -> D-Alanine + Two linked disacharide tripeptide murein units (uncrosslinked, middle of chain) | periplasm | 3.4.17.13 | - | -
MPTG: Murein polymerizing transglycosylase | 2 Undecaprenyl-diphospho-N-acetylmuramoyl-(N-acetylglucosamine)-L-ala-D-glu-meso-2,6-diaminopimeloyl-D-ala-D-ala [cytosol] -> 2 H+ [cytosol] + 2 Undecaprenyl diphosphate [cytosol] + Two linked disacharide pentapeptide murein units (uncrosslinked, middle of chain) [periplasm] | several | - | WP_029543088.1 or WP_029543931.1 or WP_029545806.1 | -
MCTP1App: Murein crosslinking transpeptidase 1A:(A2pm->D-ala) (periplasm) | Two linked disacharide pentapeptide murein units (uncrosslinked, middle of chain) -> D-Alanine + Two disacharide linked murein units, pentapeptide crosslinked tetrapeptide (A2pm->D-ala) (middle of chain) | periplasm | - | WP_029543088.1 or WP_029545599.1 | -
MDDCP1pp: Murein D,D-carboxypeptidase (murein5px4p) (periplasm) | H2O + Two disacharide linked murein units, pentapeptide crosslinked tetrapeptide (A2pm->D-ala) (middle of chain) -> D-Alanine + Two disacharide linked murein units, tetrapeptide corsslinked tetrapeptide (A2pm->D-ala) (middle of chain) | periplasm | 3.4.16.4 | WP_029545064.1 | -
MCTP1Bpp: Murein crosslinking transpeptidase 1B:(A2pm->A2pm) (periplasm) | Two linked disacharide pentapeptide murein units (uncrosslinked, middle of chain) -> D-Alanyl-D-alanine + Two disacharide linked murein units, pentapeptide corsslinked tripeptide (A2pm->A2pm) (middle of chain) | periplasm | - | WP_029543088.1 or WP_029545599.1 | -
MDDCP3pp: Murein D,D-carboxypeptidase (murein5p5p) (periplasm) | H2O + Two linked disacharide pentapeptide murein units (uncrosslinked, middle of chain) -> D-Alanine + Two linked disacharide pentapeptide and tetrapeptide murein units (uncrosslinked, middle of chain) | periplasm | 3.4.16.4 | WP_029545064.1 | -
MDDCP4pp: Murein D,D-carboxypeptidase (murein5p4p) (periplasm) | H2O + Two linked disacharide pentapeptide and tetrapeptide murein units (uncrosslinked, middle of chain) -> D-Alanine + Two linked disacharide tetrapeptide murein units (uncrosslinked, middle of chain) | periplasm | 3.4.16.4 | WP_029545064.1 | -
MLDCP1Bpp: Murein L,D-carboxypeptidase (murein4p4p) (periplasm) | H2O + Two linked disacharide tetrapeptide murein units (uncrosslinked, middle of chain) -> D-Alanine + Two linked disacharide tetrapeptide and tripeptide murein units (uncrosslinked, middle of chain) | periplasm | 3.4.17.13 | - | -
MPTG2: Murein polymerizing transglycosylase 2 (three linked units) | Undecaprenyl-diphospho-N-acetylmuramoyl-(N-acetylglucosamine)-L-ala-D-glu-meso-2,6-diaminopimeloyl-D-ala-D-ala [cytosol] + Two linked disacharide pentapeptide murein units (uncrosslinked, middle of chain) [periplasm] -> H+ [cytosol] + Undecaprenyl diphosphate [cytosol] + Three linked disacharide pentapeptide murein units (uncrosslinked, middle of chain) [periplasm] | several | - | WP_029543088.1 | -
MCTP2App: Murein crosslinking transpeptidase 1A:(A2pm->D-ala) (periplasm) | Three linked disacharide pentapeptide murein units (uncrosslinked, middle of chain) -> 2 D-Alanine + Three disacharide linked murein units (pentapeptide crosslinked tetrapeptide (A2pm->D-ala) tetrapeptide corsslinked tetrapeptide (A2pm->D-ala)) (middle of chain) | periplasm | - | WP_029543088.1 or WP_029545599.1 | -
MDDCP2pp: Murein D,D-carboxypeptidase (murein5px4px4p) (periplasm) | H2O + Three disacharide linked murein units (pentapeptide crosslinked tetrapeptide (A2pm->D-ala) tetrapeptide corsslinked tetrapeptide (A2pm->D-ala)) (middle of chain) -> D-Alanine + Three disacharide linked murein units (tetrapeptide crosslinked tetrapeptide (A2pm->D-ala) & tetrapeptide corsslinked tetrapeptide (A2pm->D-ala)) (middle of chain) | periplasm | 3.4.16.4 | WP_029545064.1 | -